Propanoate metabolism in Shigella flexneri 2a strain BS1025
Subsystem of AGORA2 Shigella flexneri 2a strain BS1025, a genome-scale metabolic model of Shigella flexneri 2a strain BS1025, version 2.01. It holds 6 reactions and 9 genes.

- Acetoacetate + ATP + CoA -> Acetoacetyl-CoA + AMP + Diphosphate in the cytosol. Acetoacetyl Coenzyme A:Acetate Coa-Transferase (EC 6.2.1.16), encoded by ABY54_RS19250 and unknown gene.
- (Z)-but-2-ene-1,2,3-tricarboxylate + H2O <-> (2S,3R)-3-hydroxybutane-1,2,3-tricarboxylate in the cytosol. 2-Methylisocitrate Dehydratase (EC 4.2.1.99), encoded by ABY54_RS07885.
- Succinyl-CoA <-> (R)-methylmalonyl-CoA(5-) in the cytosol. Methylmalonyl-CoA mutase (EC 5.4.99.2), encoded by ABY54_RS00710.
- 2-Oxobutanoate + CoA -> Formate + Propanoyl-CoA in the cytosol. 2-Oxobutanoate formate lyase (EC 2.3.1.54), encoded by (ABY54_RS11225 or ABY54_RS04400 or ABY54_RS18130) or ABY54_RS11225.
- phosphate + Propanoyl-CoA -> CoA + Propanoyl phosphate in the cytosol. Phosphate acetyltransferase (EC 2.3.1.8), encoded by ABY54_RS05975.
- ADP + Propanoyl phosphate <-> ATP + Propionate in the cytosol. Propionate kinase (EC 2.7.2.1), encoded by (ABY54_RS05970 or ABY54_RS11220) or ABY54_RS11220.

Genes: ABY54_RS19250, ABY54_RS07885, ABY54_RS00710, ABY54_RS11225, ABY54_RS04400, ABY54_RS18130, ABY54_RS05970, ABY54_RS11220, ABY54_RS05975